Pathway: Glycolysis / Gluconeogenesis - Aliivibrio fischeri ES114
KEGG pathway vfi00010
Organism: Aliivibrio fischeri ES114 (Prokaryotes > Bacteria > other Gammaproteobacteria > Aliivibrio)
Genes are placed on KEGG's reference pathway by orthology. The organism may not use every step.
Class: Metabolism > Carbohydrate metabolism

[Gluconeogenesis, oxaloacetate => fructose-6P (module M00003, complete in this genome)]
1. Oxaloacetate => Phosphoenolpyruvate. ATP + Oxaloacetate <=> ADP + Phosphoenolpyruvate + CO2 (R00341, EC 4.1.1.49). Catalysed by phosphoenolpyruvate carboxykinase (ATP): pck (VF_2478).
2. Phosphoenolpyruvate <=> 2-Phospho-D-glycerate. 2-Phospho-D-glycerate <=> Phosphoenolpyruvate + H2O (R00658, EC 4.2.1.11). Catalysed by enolase 1/2/3: eno (VF_2075).
3. 2-Phospho-D-glycerate <=> 3-Phospho-D-glycerate (R01518, EC 5.4.2.12). Catalysed by 2,3-bisphosphoglycerate-independent phosphoglycerate mutase: gpmM (VF_0202).
4. 3-Phospho-D-glycerate <=> 3-Phospho-D-glyceroyl phosphate. ATP + 3-Phospho-D-glycerate <=> ADP + 3-Phospho-D-glyceroyl phosphate (R01512, EC 2.7.2.3). Catalysed by phosphoglycerate kinase: pgk (VF_0442).
5. 3-Phospho-D-glyceroyl phosphate <=> D-Glyceraldehyde 3-phosphate. D-Glyceraldehyde 3-phosphate + Orthophosphate + NAD+ <=> 3-Phospho-D-glyceroyl phosphate + NADH + H+ (R01061, EC 1.2.1.12). Catalysed by glyceraldehyde 3-phosphate dehydrogenase (phosphorylating): gapA (VF_0913).
6. D-Glyceraldehyde 3-phosphate <=> Glycerone phosphate (R01015, EC 5.3.1.1). Catalysed by triosephosphate isomerase (TIM): tpiA (VF_0206).
7. Glycerone phosphate + D-Glyceraldehyde 3-phosphate <=> D-Fructose 1,6-bisphosphate. D-Fructose 1,6-bisphosphate <=> Glycerone phosphate + D-Glyceraldehyde 3-phosphate (R01068, EC 4.1.2.13). Catalysed by fructose-bisphosphate aldolase, class II: fbaA (VF_0443).
8. D-Fructose 1,6-bisphosphate => D-Fructose 6-phosphate. D-Fructose 1,6-bisphosphate + H2O <=> D-Fructose 6-phosphate + Orthophosphate (R00762, EC 3.1.3.11). Catalysed by fructose-1,6-bisphosphatase II: glpX (VF_0209); fructose-1,6-bisphosphatase I: fbp (VF_0264).

[Pyruvate oxidation, pyruvate => acetyl-CoA (module M00307, complete in this genome)]
1. Pyruvate + Thiamin diphosphate => 2-(alpha-Hydroxyethyl)thiamine diphosphate. Pyruvate + Thiamin diphosphate <=> 2-(alpha-Hydroxyethyl)thiamine diphosphate + CO2 (R00014, EC 1.2.4.1). Catalysed by pyruvate dehydrogenase E1 component: aceE (VF_2181).
2. 2-(alpha-Hydroxyethyl)thiamine diphosphate + Enzyme N6-(lipoyl)lysine <=> [Dihydrolipoyllysine-residue acetyltransferase] S-acetyldihydrolipoyllysine + Thiamin diphosphate (R03270, EC 1.2.4.1). Catalysed by pyruvate dehydrogenase E1 component: aceE.
3. [Dihydrolipoyllysine-residue acetyltransferase] S-acetyldihydrolipoyllysine <=> Acetyl-CoA + Enzyme N6-(dihydrolipoyl)lysine. Acetyl-CoA + Enzyme N6-(dihydrolipoyl)lysine <=> CoA + [Dihydrolipoyllysine-residue acetyltransferase] S-acetyldihydrolipoyllysine (R02569, EC 2.3.1.12). Catalysed by pyruvate dehydrogenase E2 component (dihydrolipoyllysine-residue acetyltransferase): aceF (VF_2179).
- Alternative to steps 1-3: Pyruvate => Acetyl-CoA. Pyruvate + CoA + NAD+ <=> Acetyl-CoA + CO2 + NADH + H+ (R00209, EC 1.2.1.104). Catalysed by pyruvate dehydrogenase E1 component: aceE; dihydrolipoyl dehydrogenase: lpd (VF_2178), VF_2301; pyruvate dehydrogenase E2 component (dihydrolipoyllysine-residue acetyltransferase): aceF.
4. Enzyme N6-(dihydrolipoyl)lysine <=> Enzyme N6-(lipoyl)lysine. Enzyme N6-(dihydrolipoyl)lysine + NAD+ <=> Enzyme N6-(lipoyl)lysine + NADH + H+ (R07618, EC 1.8.1.4). Catalysed by dihydrolipoyl dehydrogenase: lpd, VF_2301.

[Glycolysis (Embden-Meyerhof pathway), glucose => pyruvate (module M00001, partly present)]
1. alpha-D-Glucose => alpha-D-Glucose 6-phosphate. Reaction R01786 or R02189 or R09085. No gene is listed for this step.
2. alpha-D-Glucose 6-phosphate <=> D-Fructose 6-phosphate (R13199, EC 5.3.1.9). Catalysed by glucose-6-phosphate isomerase: pgi (VF_0304).
3. D-Fructose 6-phosphate => D-Fructose 1,6-bisphosphate. ATP + D-Fructose 6-phosphate <=> ADP + D-Fructose 1,6-bisphosphate (R00756, EC 2.7.1.11). Catalysed by 6-phosphofructokinase 1: pfkA (VF_2340).
4. D-Fructose 1,6-bisphosphate <=> Glycerone phosphate + D-Glyceraldehyde 3-phosphate. Reaction R01068 (fbaA), as in step 7 of module M00003.
5. Glycerone phosphate <=> D-Glyceraldehyde 3-phosphate. Reaction R01015 (tpiA), as in step 6 of module M00003.
6. D-Glyceraldehyde 3-phosphate <=> 3-Phospho-D-glyceroyl phosphate. Reaction R01061 (gapA), as in step 5 of module M00003.
7. 3-Phospho-D-glyceroyl phosphate <=> 3-Phospho-D-glycerate. Reaction R01512 (pgk), as in step 4 of module M00003.
8. 3-Phospho-D-glycerate <=> 2-Phospho-D-glycerate. Reaction R01518 (gpmM), as in step 3 of module M00003.
9. 2-Phospho-D-glycerate <=> Phosphoenolpyruvate. Reaction R00658 (eno), as in step 2 of module M00003.
10. Phosphoenolpyruvate => Pyruvate. ATP + Pyruvate <=> ADP + Phosphoenolpyruvate (R00200, EC 2.7.1.40). Catalysed by pyruvate kinase: pykF (VF_2258), pykA (VF_A0494).

[Further reactions]
- alpha-D-Glucose <=> beta-D-Glucose (R01602, EC 5.1.3.3). Catalysed by aldose 1-epimerase: galM (VF_A0356).
- alpha-D-Glucose 6-phosphate <=> beta-D-Glucose 6-phosphate (R02739, EC 5.1.3.15, 5.3.1.9). Catalysed by glucose-6-phosphate 1-epimerase: yeaD (VF_0912); glucose-6-phosphate isomerase: pgi.
- alpha-D-Glucose 6-phosphate <=> beta-D-Fructose 6-phosphate (R02740, EC 5.3.1.9). Catalysed by glucose-6-phosphate isomerase: pgi.
- Pyruvate <=> Phosphoenolpyruvate. ATP + Pyruvate + H2O <=> AMP + Phosphoenolpyruvate + Orthophosphate (R00199, EC 2.7.9.2). Catalysed by pyruvate, water dikinase: VF_1242.
- Acetate => Acetyl-CoA. ATP + Acetate + CoA <=> AMP + Diphosphate + Acetyl-CoA (R00235, EC 6.2.1.1). Catalysed by acetyl-CoA synthetase: acs (VF_2383).
- Ethanol <=> Acetaldehyde. Ethanol + NAD+ <=> Acetaldehyde + NADH + H+ (R00754, EC 1.1.1.1). Catalysed by S-(hydroxymethyl)glutathione dehydrogenase / alcohol dehydrogenase: frmA (VF_0645), VF_0648; acetaldehyde dehydrogenase / alcohol dehydrogenase: adhE (VF_0918); alcohol dehydrogenase: yiaY (VF_1188).
- D-Glucose 1-phosphate <=> alpha-D-Glucose 6-phosphate (R00959, EC 5.4.2.2). Catalysed by phosphoglucomutase: pgm (VF_0816).
- D-Glucose => alpha-D-Glucose 6-phosphate. Protein N(pi)-phospho-L-histidine + D-Glucose <=> Protein histidine + alpha-D-Glucose 6-phosphate (R02738, EC 2.7.1.199). Catalysed by sugar PTS system EIIA component: crr (VF_1897); glucose PTS system EIICB or EIICBA component: ptsG (VF_1732); maltose/glucose PTS system EIICB component: malX (VF_1719); glucose PTS system EIICBA or EIICB component: VF_A0786.
- Salicin => Salicin 6-phosphate. Protein N(pi)-phospho-L-histidine + Salicin <=> Protein histidine + Salicin 6-phosphate (R04394, EC 2.7.1.-). Catalysed by sugar PTS system EIIA component: crr.
- Salicin 6-phosphate => beta-D-Glucose 6-phosphate. Salicin 6-phosphate + H2O <=> Salicyl alcohol + beta-D-Glucose 6-phosphate (R05134, EC 3.2.1.86). Catalysed by 6-phospho-beta-glucosidase: bglA (VF_0605).
- Arbutin => Arbutin 6-phosphate. Protein N(pi)-phospho-L-histidine + Arbutin <=> Protein histidine + Arbutin 6-phosphate (R05132, EC 2.7.1.-). Catalysed by sugar PTS system EIIA component: crr.
- Arbutin 6-phosphate => beta-D-Glucose 6-phosphate. Arbutin 6-phosphate + H2O <=> Hydroquinone + beta-D-Glucose 6-phosphate (R05133, EC 3.2.1.86). Catalysed by 6-phospho-beta-glucosidase: bglA.

[Modules complete in this genome]
- Glycolysis, core module involving three-carbon compounds (M00002)
- Gluconeogenesis, oxaloacetate => fructose-6P (M00003)
- Pyruvate oxidation, pyruvate => acetyl-CoA (M00307)
